ecModel_batch (SysBioChalmers/EnzymeConstrained_humanModels): Beta oxidation of unsaturated fatty acids (n-7) (mitochondrial)
Organism: Homo sapiens
36 reactions and 13 genes.

- (13Z)-eicosenoyl-CoA + FAD → pmet_HMR_3240 in the mitochondria. (arm), encoded by ACADVL or ACADM or ACAD9.
- 6.825e-06 prot_P49748 [extracellular] + pmet_HMR_3240 [mitochondria] → FADH2 [mitochondria] + trans,cis-2,13-eicosadienoyl-CoA [mitochondria]. (No1), encoded by ACADVL.
- H2O [mitochondria] + trans,cis-2,13-eicosadienoyl-CoA [mitochondria] + 4.9017e-08 prot_P30084 [extracellular] + 4.9017e-08 prot_P40939 [extracellular] + 4.9017e-08 prot_Q08426 [extracellular] → 3(S)-hydroxy-13-cis-eicosenoyl-CoA [mitochondria]. (No1), encoded by HADHA and EHHADH and ECHS1.
- 3(S)-hydroxy-13-cis-eicosenoyl-CoA [mitochondria] + NAD+ [mitochondria] + 1.5288e-07 prot_P40939 [extracellular] + 1.5288e-07 prot_Q16836 [extracellular] + 1.5288e-07 prot_Q99714 [extracellular] → 3-oxo-13-cis-eicosenoyl-CoA [mitochondria] + H+ [mitochondria] + NADH [mitochondria]. (No1), encoded by HSD17B10 and HADHA and HADH.
- 3-oxo-13-cis-eicosenoyl-CoA [mitochondria] + CoA [mitochondria] + 1.8769e-05 prot_P40939 [extracellular] + 1.8769e-05 prot_P42765 [extracellular] + 1.8769e-05 prot_P55084 [extracellular] → acetyl-CoA [mitochondria] + cis-vaccenoyl-CoA [mitochondria]. (No1), encoded by HADHA and HADHB and ACAA2.
- cis-vaccenoyl-CoA + FAD → pmet_HMR_3244 in the mitochondria. (arm), encoded by ACADVL or ACADM or ACAD9.
- 6.825e-06 prot_P49748 [extracellular] + pmet_HMR_3244 [mitochondria] → FADH2 [mitochondria] + trans,cis-octadeca-2,11-dienoyl-CoA [mitochondria]. (No1), encoded by ACADVL.
- H2O [mitochondria] + trans,cis-octadeca-2,11-dienoyl-CoA [mitochondria] + 4.9017e-08 prot_P30084 [extracellular] + 4.9017e-08 prot_P40939 [extracellular] + 4.9017e-08 prot_Q08426 [extracellular] → (S)-3-hydroxy-11-cis-octadecenoyl-CoA [mitochondria]. (No1), encoded by HADHA and EHHADH and ECHS1.
- (S)-3-hydroxy-11-cis-octadecenoyl-CoA [mitochondria] + NAD+ [mitochondria] + 1.5288e-07 prot_P40939 [extracellular] + 1.5288e-07 prot_Q16836 [extracellular] + 1.5288e-07 prot_Q99714 [extracellular] → 3-oxo-11-cis-octadecenoyl-CoA [mitochondria] + H+ [mitochondria] + NADH [mitochondria]. (No1), encoded by HSD17B10 and HADHA and HADH.
- 3-oxo-11-cis-octadecenoyl-CoA [mitochondria] + CoA [mitochondria] + 1.8769e-05 prot_P40939 [extracellular] + 1.8769e-05 prot_P42765 [extracellular] + 1.8769e-05 prot_P55084 [extracellular] → acetyl-CoA [mitochondria] + palmitoleoyl-CoA [mitochondria]. (No1), encoded by HADHA and HADHB and ACAA2.
- FAD + palmitoleoyl-CoA → pmet_HMR_3250 in the mitochondria. (arm), encoded by ACADVL or ACADM or ACAD9.
- 6.825e-06 prot_P49748 [extracellular] + pmet_HMR_3250 [mitochondria] → FADH2 [mitochondria] + trans,cis-hexadeca-2,9-dienoyl-CoA [mitochondria]. (No1), encoded by ACADVL.
- H2O [mitochondria] + trans,cis-hexadeca-2,9-dienoyl-CoA [mitochondria] + 4.9017e-08 prot_P30084 [extracellular] + 4.9017e-08 prot_P40939 [extracellular] + 4.9017e-08 prot_Q08426 [extracellular] → (S)-3-hydroxypalmitoleoyl-CoA [mitochondria]. (No1), encoded by HADHA and EHHADH and ECHS1.
- (S)-3-hydroxypalmitoleoyl-CoA [mitochondria] + NAD+ [mitochondria] + 1.5288e-07 prot_P40939 [extracellular] + 1.5288e-07 prot_Q16836 [extracellular] + 1.5288e-07 prot_Q99714 [extracellular] → 3-oxopalmitoleoyl-CoA [mitochondria] + H+ [mitochondria] + NADH [mitochondria]. (No1), encoded by HSD17B10 and HADHA and HADH.
- 3-oxopalmitoleoyl-CoA [mitochondria] + CoA [mitochondria] + 1.8769e-05 prot_P40939 [extracellular] + 1.8769e-05 prot_P42765 [extracellular] + 1.8769e-05 prot_P55084 [extracellular] → (7Z)-tetradecenoyl-CoA [mitochondria] + acetyl-CoA [mitochondria]. (No1), encoded by HADHA and HADHB and ACAA2.
- (7Z)-tetradecenoyl-CoA + FAD → pmet_HMR_3258 in the mitochondria. (arm), encoded by ACADVL or ACADM or ACAD9.
- 6.825e-06 prot_P49748 [extracellular] + pmet_HMR_3258 [mitochondria] → FADH2 [mitochondria] + trans,cis-myristo-2,7-dienoyl-CoA [mitochondria]. (No1), encoded by ACADVL.
- H2O [mitochondria] + trans,cis-myristo-2,7-dienoyl-CoA [mitochondria] + 4.9017e-08 prot_P30084 [extracellular] + 4.9017e-08 prot_P40939 [extracellular] + 4.9017e-08 prot_Q08426 [extracellular] → cis-(3S)-hydroxytetradec-7-enoyl-CoA [mitochondria]. (No1), encoded by HADHA and EHHADH and ECHS1.
- cis-(3S)-hydroxytetradec-7-enoyl-CoA [mitochondria] + NAD+ [mitochondria] + 1.5288e-07 prot_P40939 [extracellular] + 1.5288e-07 prot_Q16836 [extracellular] + 1.5288e-07 prot_Q99714 [extracellular] → 3-oxomyrist-7-enoyl-CoA [mitochondria] + H+ [mitochondria] + NADH [mitochondria]. (No1), encoded by HSD17B10 and HADHA and HADH.
- 3-oxomyrist-7-enoyl-CoA [mitochondria] + CoA [mitochondria] + 1.8769e-05 prot_P40939 [extracellular] + 1.8769e-05 prot_P42765 [extracellular] + 1.8769e-05 prot_P55084 [extracellular] → (5Z)-dodecenoyl-CoA [mitochondria] + acetyl-CoA [mitochondria]. (No1), encoded by HADHA and HADHB and ACAA2.
- (5Z)-dodecenoyl-CoA → pmet_HMR_3272_REV in the mitochondria. (reversible) (arm), encoded by ECH1 or ECI1 or ECI2.
- 5.6805e-08 prot_Q13011 [extracellular] + pmet_HMR_3272_REV [mitochondria] → (2E)-dodecenoyl-CoA [mitochondria]. (reversible) (No1), encoded by ECH1.
- (2E)-dodecenoyl-CoA → pmet_HMR_3272 in the mitochondria. (arm), encoded by ECH1 or ECI1 or ECI2.
- pmet_HMR_3272 [mitochondria] + 5.6805e-08 prot_Q13011 [extracellular] → (5Z)-dodecenoyl-CoA [mitochondria]. (No1), encoded by ECH1.
- 1.0175e-05 prot_P42126 [extracellular] + pmet_HMR_3272 [mitochondria] → (5Z)-dodecenoyl-CoA [mitochondria]. (No2), encoded by ECI1.
- 1.0175e-05 prot_O75521 [extracellular] + pmet_HMR_3272 [mitochondria] → (5Z)-dodecenoyl-CoA [mitochondria]. (No3), encoded by ECI2.
- 1.0175e-05 prot_P42126 [extracellular] + pmet_HMR_3272_REV [mitochondria] → (2E)-dodecenoyl-CoA [mitochondria]. (reversible) (No2), encoded by ECI1.
- 1.0175e-05 prot_O75521 [extracellular] + pmet_HMR_3272_REV [mitochondria] → (2E)-dodecenoyl-CoA [mitochondria]. (reversible) (No3), encoded by ECI2.
- 1.4468e-05 prot_P11310 [extracellular] + pmet_HMR_3258 [mitochondria] → FADH2 [mitochondria] + trans,cis-myristo-2,7-dienoyl-CoA [mitochondria]. (No2), encoded by ACADM.
- 2.8637e-08 prot_Q9H845 [extracellular] + pmet_HMR_3258 [mitochondria] → FADH2 [mitochondria] + trans,cis-myristo-2,7-dienoyl-CoA [mitochondria]. (No3), encoded by ACAD9.
- 1.4468e-05 prot_P11310 [extracellular] + pmet_HMR_3250 [mitochondria] → FADH2 [mitochondria] + trans,cis-hexadeca-2,9-dienoyl-CoA [mitochondria]. (No2), encoded by ACADM.
- 2.8637e-08 prot_Q9H845 [extracellular] + pmet_HMR_3250 [mitochondria] → FADH2 [mitochondria] + trans,cis-hexadeca-2,9-dienoyl-CoA [mitochondria]. (No3), encoded by ACAD9.
- 1.4468e-05 prot_P11310 [extracellular] + pmet_HMR_3244 [mitochondria] → FADH2 [mitochondria] + trans,cis-octadeca-2,11-dienoyl-CoA [mitochondria]. (No2), encoded by ACADM.
- 2.8637e-08 prot_Q9H845 [extracellular] + pmet_HMR_3244 [mitochondria] → FADH2 [mitochondria] + trans,cis-octadeca-2,11-dienoyl-CoA [mitochondria]. (No3), encoded by ACAD9.
- 1.4468e-05 prot_P11310 [extracellular] + pmet_HMR_3240 [mitochondria] → FADH2 [mitochondria] + trans,cis-2,13-eicosadienoyl-CoA [mitochondria]. (No2), encoded by ACADM.
- 2.8637e-08 prot_Q9H845 [extracellular] + pmet_HMR_3240 [mitochondria] → FADH2 [mitochondria] + trans,cis-2,13-eicosadienoyl-CoA [mitochondria]. (No3), encoded by ACAD9.